Peptide metabolism in Salmonella enterica subsp enterica serovar Typhimurium str STm10
Subsystem of AGORA2 Salmonella enterica subsp enterica serovar Typhimurium str STm10, a genome-scale metabolic model of Salmonella enterica subsp enterica serovar Typhimurium str STm10, version 2.01. It holds 18 reactions and 9 genes.

- L-alanyl-L-aspartate + H2O ⇌ L-alanine + L-aspartate in the cytosol. Hydrolysis of L-alanyl-L-aspartate (EC 3.4.11.23), encoded by (B578_RS32090 or WP_001018214.1) or B578_RS33515 or B578_RS31785 or B578_RS34670 or B578_RS39370 or (WP_000133541.1 or B578_RS47685) or (B578_RS33345 or B578_RS39370).
- L-alanyl-L-glutamine + H2O ⇌ L-alanine + L-glutamine in the cytosol. Hydrolysis of L-alanyl-L-glutamine (EC 3.4.11.23), encoded by (B578_RS32090 or WP_001018214.1) or B578_RS33515 or B578_RS31785 or B578_RS34670 or B578_RS39370 or (B578_RS47685 or WP_000133541.1) or (B578_RS33345 or B578_RS39370).
- L-alanyl-L-glutamate + H2O ⇌ L-alanine + L-glutamate in the cytosol. Hydrolysis of L-alanyl-L-glutamate (EC 3.4.11.23), encoded by (WP_001018214.1 or B578_RS32090) or B578_RS33515 or B578_RS31785 or B578_RS34670 or B578_RS39370 or (WP_000133541.1 or B578_RS47685) or (B578_RS33345 or B578_RS39370).
- L-alanylglycine + H2O ⇌ L-alanine + Glycine in the cytosol. Hydrolysis of L-alanylglycine (EC 3.4.11.23), encoded by (WP_001018214.1 or B578_RS32090) or B578_RS33515 or B578_RS31785 or B578_RS34670 or B578_RS39370 or (WP_000133541.1 or B578_RS47685) or (B578_RS33345 or B578_RS39370).
- L-alanyl-L-histidine + H2O ⇌ L-alanine + L-histidine in the cytosol. Hydrolysis of L-alanyl-L-histidine (EC 3.4.11.23), encoded by (WP_001018214.1 or B578_RS32090) or B578_RS33515 or B578_RS31785 or B578_RS34670 or B578_RS39370 or (B578_RS47685 or WP_000133541.1) or (B578_RS33345 or B578_RS39370).
- L-alanyl-L-leucine + H2O ⇌ L-alanine + L-leucine in the cytosol. Hydrolysis of L-alanyl-L-leucine (EC 3.4.11.23), encoded by (B578_RS32090 or WP_001018214.1) or B578_RS33515 or B578_RS31785 or B578_RS34670 or B578_RS39370 or (WP_000133541.1 or B578_RS47685) or (B578_RS33345 or B578_RS39370).
- L-alanyl-L-threonine + H2O ⇌ L-alanine + L-threonine in the cytosol. Hydrolysis of L-alanyl-L-threonine (EC 3.4.11.23), encoded by (B578_RS32090 or WP_001018214.1) or B578_RS33515 or B578_RS31785 or B578_RS34670 or B578_RS39370 or (B578_RS47685 or WP_000133541.1) or (B578_RS39370 or B578_RS33345).
- H2O + L-methionyl-L-alanine ⇌ L-alanine + L-methionine in the cytosol. Hydrolysis of L-methionyl-L-alanine (EC 3.4.11.23), encoded by (WP_001018214.1 or B578_RS32090) or B578_RS33515 or B578_RS31785 or B578_RS34670 or B578_RS39370 or (WP_000133541.1 or B578_RS47685) or (B578_RS39370 or B578_RS33345).
- Glycyl-L-methionine + H2O ⇌ Glycine + L-methionine in the cytosol. Hydrolysis of Glycyl-L-methionine (EC 3.4.11.23), encoded by (B578_RS32090 or WP_001018214.1) or B578_RS33515 or B578_RS31785 or B578_RS34670 or B578_RS39370 or (WP_000133541.1 or B578_RS47685) or (B578_RS39370 or B578_RS33345).
- Glycyl-L-asparagine + H2O ⇌ L-asparagine + Glycine in the cytosol. Hydrolysis of Glycyl-L-asparagine (EC 3.4.11.23), encoded by (B578_RS32090 or WP_001018214.1) or B578_RS33515 or B578_RS31785 or B578_RS34670 or B578_RS39370 or (B578_RS47685 or WP_000133541.1) or (B578_RS33345 or B578_RS39370).
- Glycyl-L-aspartate + H2O ⇌ L-aspartate + Glycine in the cytosol. Hydrolysis of Glycyl-L-aspartate (EC 3.4.11.23), encoded by (B578_RS32090 or WP_001018214.1) or B578_RS33515 or B578_RS31785 or B578_RS34670 or B578_RS39370 or (B578_RS47685 or WP_000133541.1) or (B578_RS39370 or B578_RS33345).
- Glycyl-L-glutamine + H2O ⇌ L-glutamine + Glycine in the cytosol. Hydrolysis of Glycyl-L-glutamine (EC 3.4.11.23), encoded by (WP_001018214.1 or B578_RS32090) or B578_RS33515 or B578_RS31785 or B578_RS34670 or B578_RS39370 or (WP_000133541.1 or B578_RS47685) or (B578_RS39370 or B578_RS33345).
- Glycyl-L-glutamate + H2O ⇌ L-glutamate + Glycine in the cytosol. Hydrolysis of Glycyl-L-glutamate (EC 3.4.11.23), encoded by (WP_001018214.1 or B578_RS32090) or B578_RS33515 or B578_RS31785 or B578_RS34670 or B578_RS39370 or (WP_000133541.1 or B578_RS47685) or (B578_RS33345 or B578_RS39370).
- Glycylleucine + H2O ⇌ Glycine + L-leucine in the cytosol. Hydrolysis of Glycylleucine (EC 3.4.11.2), encoded by (WP_001018214.1 or B578_RS32090) or B578_RS33515 or B578_RS31785 or B578_RS34670 or B578_RS39370 or (WP_000133541.1 or B578_RS47685) or (B578_RS39370 or B578_RS33345).
- Glycylphenylalanine + H2O ⇌ Glycine + L-phenylalanine in the cytosol. Hydrolysis of Glycylphenylalanine (EC 3.4.11.2), encoded by (B578_RS32090 or WP_001018214.1) or B578_RS33515 or B578_RS31785 or B578_RS34670 or B578_RS39370 or (WP_000133541.1 or B578_RS47685) or (B578_RS33345 or B578_RS39370).
- Glycylproline + H2O ⇌ Glycine + L-proline in the cytosol. Hydrolysis of Prolylglycine (EC 3.4.13.18), encoded by (B578_RS32090 or WP_001018214.1) or B578_RS33515 or B578_RS31785 or B578_RS34670 or B578_RS39370 or (WP_000133541.1 or B578_RS47685) or (B578_RS39370 or B578_RS33345).
- Glycyl-L-tyrosine + H2O ⇌ Glycine + L-tyrosine in the cytosol. Hydrolysis of Glycyl-L-tyrosine (EC 3.4.11.23), encoded by (B578_RS32090 or WP_001018214.1) or B578_RS33515 or B578_RS31785 or B578_RS34670 or B578_RS39370 or (WP_000133541.1 or B578_RS47685) or (B578_RS39370 or B578_RS33345).
- Gly-Cys + H2O → L-cysteine + Glycine in the cytosol. Gly-Cys aminopeptidase, encoded by (B578_RS32090 or WP_001018214.1) or B578_RS33515 or B578_RS31785 or B578_RS34670 or B578_RS39370 or (WP_000133541.1 or B578_RS47685) or (B578_RS33345 or B578_RS39370).

Genes: B578_RS32090, WP_001018214.1, B578_RS33515, B578_RS31785, B578_RS34670, B578_RS39370, WP_000133541.1, B578_RS47685, B578_RS33345